Metabolic pathways - Neisseria meningitidis MC58 (serogroup B) (part 4 of 5)
KEGG pathway nme01100
Organism: Neisseria meningitidis MC58 (serogroup B) (Prokaryotes > Bacteria > Betaproteobacteria > Neisseria)
Derived from the reference map by orthology, which does not show that the pathway is active here.

Isoleucine biosynthesis, pyruvate => 2-oxobutanoate (module M00535, partly present):
Step 2: (R)-2-Methylmalate <=> 2-Methylmaleate. (R)-2-Methylmalate <=> 2-Methylmaleate + H2O (R03896, EC 4.2.1.35). Catalysed by 3-isopropylmalate/(R)-2-methylmalate dehydratase large subunit: leuC; 3-isopropylmalate/(R)-2-methylmalate dehydratase small subunit: leuD.
Step 3: 2-Methylmaleate <=> D-erythro-3-Methylmalate. 2-Methylmaleate + H2O <=> D-erythro-3-Methylmalate (R03898, EC 4.2.1.35). Catalysed by 3-isopropylmalate/(R)-2-methylmalate dehydratase large subunit: leuC; 3-isopropylmalate/(R)-2-methylmalate dehydratase small subunit: leuD.
Step 4: D-erythro-3-Methylmalate <=> 2-Oxobutanoate. 2-Oxobutanoate + CO2 + NADH + H+ <=> D-erythro-3-Methylmalate + NAD+ (R00994, EC 1.1.1.85). Catalysed by 3-isopropylmalate dehydrogenase: leuB.

Glycine cleavage system (module M00621, partly present):
Step 1: Glycine + Lipoylprotein <=> [Protein]-S8-aminomethyldihydrolipoyllysine + CO2. Reaction R03425. No gene is listed for this step.
Step 2: [Protein]-S8-aminomethyldihydrolipoyllysine + Tetrahydrofolate <=> Dihydrolipoylprotein + 5,10-Methylenetetrahydrofolate + Ammonia (R04125, EC 2.1.2.10). Catalysed by glycine cleavage system T protein (aminomethyltransferase): gcvT (NMB0574).
Step 3: Dihydrolipoylprotein <=> Lipoylprotein. Dihydrolipoylprotein + NAD+ <=> Lipoylprotein + NADH + H+ (R03815, EC 1.8.1.4). Catalysed by dihydrolipoyl dehydrogenase: NMB0947, lpdA1, lpdA2.
Step 4: From the substrate of step 2: Glycine + Tetrahydrofolate <=> Ammonia + 5,10-Methylenetetrahydrofolate. Glycine + Tetrahydrofolate + NAD+ <=> 5,10-Methylenetetrahydrofolate + Ammonia + CO2 + NADH + H+ (R01221, EC 1.4.1.27). Catalysed by dihydrolipoyl dehydrogenase: NMB0947, lpdA1, lpdA2; glycine cleavage system T protein (aminomethyltransferase): gcvT; glycine cleavage system H protein: gcvH (NMB0575).

Cysteine biosynthesis, methionine => cysteine (module M00609, partly present):
Step 1: L-Methionine <=> S-Adenosyl-L-methionine. Orthophosphate + Diphosphate + S-Adenosyl-L-methionine <=> ATP + L-Methionine + H2O (R00177, EC 2.5.1.6). Catalysed by S-adenosylmethionine synthetase: metK (NMB1799).
Step 2: S-Adenosyl-L-methionine <=> S-Adenosyl-L-homocysteine. Reaction R10404. No gene is listed for this step.
Step 3: S-Adenosyl-L-homocysteine <=> S-Ribosyl-L-homocysteine. S-Adenosyl-L-homocysteine + H2O <=> S-Ribosyl-L-homocysteine + Adenine (R00194, EC 3.2.2.9). Catalysed by adenosylhomocysteine nucleosidase: pfs (NMB0767).
Step 4: S-Ribosyl-L-homocysteine <=> L-Homocysteine. S-Ribosyl-L-homocysteine <=> (S)-4,5-Dihydroxypentane-2,3-dione + L-Homocysteine (R01291, EC 4.4.1.21). Catalysed by S-ribosylhomocysteine lyase: NMB1981.
Step 5: L-Homocysteine <=> L-Cystathionine. Reaction R10305. No gene is listed for this step.
Step 6: L-Cystathionine <=> L-Cysteine. Reaction R01001. No gene is listed for this step.

Thiamine salvage pathway, HMP/HET => TMP (module M00899, partly present):
Step 1: 5-(2-Hydroxyethyl)-4-methylthiazole <=> 4-Methyl-5-(2-phosphooxyethyl)thiazole. Reaction R04448. No gene is listed for this step.
Step 2: New starting compound: 4-Amino-5-hydroxymethyl-2-methylpyrimidine <=> 4-Amino-2-methyl-5-(phosphooxymethyl)pyrimidine. ATP + 4-Amino-5-hydroxymethyl-2-methylpyrimidine <=> ADP + 4-Amino-2-methyl-5-(phosphooxymethyl)pyrimidine (R03471, EC 2.7.1.49). Catalysed by hydroxymethylpyrimidine/phosphomethylpyrimidine kinase: thiD.
Step 3: 4-Amino-2-methyl-5-(phosphooxymethyl)pyrimidine <=> 4-Amino-5-hydroxymethyl-2-methylpyrimidine diphosphate. Reaction R04509 (thiD), as in step 7 of module M00895.
Step 4: 4-Amino-5-hydroxymethyl-2-methylpyrimidine diphosphate + 4-Methyl-5-(2-phosphooxyethyl)thiazole <=> Thiamin monophosphate. 4-Amino-5-hydroxymethyl-2-methylpyrimidine diphosphate + 4-Methyl-5-(2-phosphooxyethyl)thiazole <=> Diphosphate + Thiamin monophosphate (R03223, EC 2.5.1.3). Catalysed by thiamine-phosphate pyrophosphorylase: thiE.

Serine biosynthesis, glycerate-3P => serine (module M00020, partly present):
Step 1: 3-Phospho-D-glycerate <=> 3-Phosphonooxypyruvate. Reaction R01513. No gene is listed for this step.
Step 2: 3-Phosphonooxypyruvate <=> O-Phospho-L-serine. O-Phospho-L-serine + 2-Oxoglutarate <=> 3-Phosphonooxypyruvate + L-Glutamate (R04173, EC 2.6.1.52). Catalysed by phosphoserine aminotransferase: serC.
Step 3: O-Phospho-L-serine <=> L-Serine. O-Phospho-L-serine + H2O <=> L-Serine + Orthophosphate (R00582, EC 3.1.3.3). Catalysed by phosphoserine phosphatase: serB (NMB0981).

C10-C20 isoprenoid biosynthesis, bacteria (module M00364, partly present):
Step 1: Dimethylallyl diphosphate + Isopentenyl diphosphate <=> Geranyl diphosphate. Dimethylallyl diphosphate + Isopentenyl diphosphate <=> Diphosphate + Geranyl diphosphate (R01658, EC 2.5.1.1). Catalysed by farnesyl diphosphate synthase: ispA (NMB0261).
Step 2: Geranyl diphosphate + Isopentenyl diphosphate <=> trans,trans-Farnesyl diphosphate. Geranyl diphosphate + Isopentenyl diphosphate <=> Diphosphate + trans,trans-Farnesyl diphosphate (R02003, EC 2.5.1.10). Catalysed by farnesyl diphosphate synthase: ispA.
Step 3: trans,trans-Farnesyl diphosphate + Isopentenyl diphosphate <=> Geranylgeranyl diphosphate. Reaction R02061. No gene is listed for this step.

C1-unit interconversion, prokaryotes (module M00140, partly present):
Step 1: Tetrahydrofolate <=> 5,10-Methylenetetrahydrofolate. 5,10-Methylenetetrahydrofolate + Glycine + H2O <=> Tetrahydrofolate + L-Serine (R00945, EC 2.1.2.1). Catalysed by glycine hydroxymethyltransferase: glyA (NMB1055).
Step 2: 5,10-Methylenetetrahydrofolate <=> 5,10-Methenyltetrahydrofolate. Reaction R01220. No gene is listed for this step.
Step 3: 5,10-Methenyltetrahydrofolate <=> 10-Formyltetrahydrofolate. Reaction R01655. No gene is listed for this step.
Step 4: 10-Formyltetrahydrofolate <=> Tetrahydrofolate. Tetrahydrofolate + Formate + ATP <=> ADP + Orthophosphate + 10-Formyltetrahydrofolate (R00943, EC 6.3.4.3). Catalysed by formate--tetrahydrofolate ligase: fhs (NMB1839).

Galactose degradation, Leloir pathway, galactose => alpha-D-glucose-1P (module M00632, partly present):
Step 1: D-Galactose <=> alpha-D-Galactose (R10619, EC 5.1.3.3). Catalysed by aldose 1-epimerase: galM (NMB0389).
Step 2: alpha-D-Galactose <=> alpha-D-Galactose 1-phosphate. Reaction R01092. No gene is listed for this step.
Step 3: alpha-D-Galactose 1-phosphate + UDP-glucose <=> UDP-alpha-D-galactose + D-Glucose 1-phosphate. Reaction R00955. No gene is listed for this step.
Step 4: UDP-alpha-D-galactose <=> UDP-glucose. UDP-glucose <=> UDP-alpha-D-galactose (R00291, EC 5.1.3.2). Catalysed by UDP-glucose 4-epimerase: galE (NMB0064).

Guanine ribonucleotide degradation, GMP => Urate (module M00959, partly present):
Step 1: GMP <=> Guanosine. GMP + H2O <=> Guanosine + Orthophosphate (R01227, EC 3.1.3.5). Catalysed by 5'-nucleotidase: NMB2015; 5'/3'-nucleotidase: surE.
Step 2: Guanosine <=> Guanine. Guanosine + Orthophosphate <=> Guanine + alpha-D-Ribose 1-phosphate (R02147, EC 2.4.2.1). Catalysed by purine-nucleoside/S-methyl-5'-thioadenosine phosphorylase / adenosine deaminase: NMB0706.
Step 3: Guanine <=> Xanthine. Reaction R01676. No gene is listed for this step.
Step 4: Xanthine <=> Urate. Reaction R02103 or R02107. No gene is listed for this step.

GDP-DDmanHep biosynthesis, sedoheptulose-7P => GDP-DDmanHep (module M01028, partly present):
Step 1: Sedoheptulose 7-phosphate <=> D-glycero-alpha-D-manno-Heptose 7-phosphate (R09769, EC 5.3.1.28). Catalysed by D-sedoheptulose 7-phosphate isomerase: gmhA.
Step 2: D-glycero-alpha-D-manno-Heptose 7-phosphate <=> D-glycero-alpha-D-manno-Heptose 1,7-bisphosphate. Reaction R09770. No gene is listed for this step.
Step 3: D-glycero-alpha-D-manno-Heptose 1,7-bisphosphate <=> D-glycero-alpha-D-manno-Heptose 1-phosphate. D-glycero-alpha-D-manno-Heptose 1,7-bisphosphate + H2O <=> D-glycero-alpha-D-manno-Heptose 1-phosphate + Orthophosphate (R09771, EC 3.1.3.83). Catalysed by D-glycero-D-manno-heptose 1,7-bisphosphate phosphatase: NMB2033.
Step 4: D-glycero-alpha-D-manno-Heptose 1-phosphate <=> GDP-D-glycero-alpha-D-manno-heptose. Reaction R09772. No gene is listed for this step.

Further reactions:
- 3-Oxopropanoate <=> 3-Hydroxypropanoate. 3-Hydroxypropanoate + NADP+ <=> 3-Oxopropanoate + NADPH + H+ (R09289, EC 1.1.1.-). Catalysed by 3-hydroxy acid dehydrogenase / malonic semialdehyde reductase: NMB0924.
- 2-Hydroxymuconate <=> gamma-Oxalocrotonate (R03966, EC 5.3.2.6). Catalysed by 4-oxalocrotonate tautomerase: NMB1474.
- 2-Hydroxy-5-methyl-cis,cis-muconate <=> 2-Oxo-5-methyl-cis-muconate (R05389, EC 5.3.2.6). Catalysed by 4-oxalocrotonate tautomerase: NMB1474.
- 2-Oxoglutarate <=> L-Glutamate. L-Glutamate + NADP+ + H2O <=> 2-Oxoglutarate + Ammonia + NADPH + H+ (R00248, EC 1.4.1.4). Catalysed by glutamate dehydrogenase (NADP+): gdhA (NMB1710).
- 5'-Methylthioadenosine <=> 5-Methylthio-D-ribose. 5'-Methylthioadenosine + H2O <=> Adenine + 5-Methylthio-D-ribose (R01401, EC 3.2.2.9). Catalysed by adenosylhomocysteine nucleosidase: pfs.
- 5'-Methylthioadenosine <=> S-Methyl-5-thio-D-ribose 1-phosphate. 5'-Methylthioadenosine + Orthophosphate <=> Adenine + S-Methyl-5-thio-D-ribose 1-phosphate (R01402, EC 2.4.2.28). Catalysed by purine-nucleoside/S-methyl-5'-thioadenosine phosphorylase / adenosine deaminase: NMB0706.
- 4-Methylthio-2-oxobutanoic acid <=> L-Methionine. 4-Methylthio-2-oxobutanoic acid + L-Glutamate <=> L-Methionine + 2-Oxoglutarate (R07396, EC 2.6.1.57). Catalysed by aromatic-amino-acid transaminase: tyrB.
- Geranylgeranyl diphosphate <=> Prephytoene diphosphate. 2 Geranylgeranyl diphosphate <=> Diphosphate + Prephytoene diphosphate (R02065, EC 2.5.1.32). Catalysed by 15-cis-phytoene synthase: NMB1130, NMB1168.
- Prephytoene diphosphate <=> 15-cis-Phytoene. Prephytoene diphosphate <=> Diphosphate + 15-cis-Phytoene (R04218, EC 2.5.1.32). Catalysed by 15-cis-phytoene synthase: NMB1130, NMB1168.
- trans-Anhydromevalonate 5-phosphate <=> Isopentenyl phosphate. trans-Anhydromevalonate 5-phosphate <=> Isopentenyl phosphate + CO2 (R12895, EC 4.1.1.126). Catalysed by flavin prenyltransferase: ubiX.
- 5-Oxopentanoate <=> Glutarate. 5-Oxopentanoate + NAD+ + H2O <=> Glutarate + NADH + H+ (R02401, EC 1.2.1.20). Catalysed by succinate-semialdehyde dehydrogenase / glutarate-semialdehyde dehydrogenase: gabD (NMB1488).
- Hydroxypyruvate <=> D-Glycerate. D-Glycerate + NAD+ <=> Hydroxypyruvate + NADH + H+ (R01388, EC 1.1.1.29). Catalysed by glycerate dehydrogenase: hprA (NMB0029).
- D-Glycerate <=> 2-Phospho-D-glycerate. D-Glycerate + ATP <=> 2-Phospho-D-glycerate + ADP (R08572, EC 2.7.1.165). Catalysed by glycerate 2-kinase: NMB1268.
- 2-Phosphoglycolate <=> Glycolate. 2-Phosphoglycolate + H2O <=> Glycolate + Orthophosphate (R01334, EC 3.1.3.18). Catalysed by phosphoglycolate phosphatase: NMB1830.
- Demethylmenaquinol <=> Menaquinol. Demethylmenaquinol + S-Adenosyl-L-methionine <=> Menaquinol + S-Adenosyl-L-homocysteine (R09736, EC 2.1.1.163). Catalysed by demethylmenaquinone methyltransferase / 2-methoxy-6-polyprenyl-1,4-benzoquinol methylase: ubiE.
- Coproporphyrin III <=> Fe-coproporphyrin III. Fe-coproporphyrin III + 2 H+ <=> Coproporphyrin III + Fe2+ (R11329, EC 4.99.1.9). Catalysed by protoporphyrin/coproporphyrin ferrochelatase: hemH.
- L-Leucine <=> 4-Methyl-2-oxopentanoate. L-Leucine + 2-Oxoglutarate <=> 4-Methyl-2-oxopentanoate + L-Glutamate (R01090, EC 2.6.1.42). Catalysed by branched-chain amino acid aminotransferase: NMB0337.
- D-Mannose 6-phosphate <=> D-Mannose 1-phosphate (R01818, EC 5.4.2.8). Catalysed by phosphomannomutase / phosphoglucomutase: pgm.
- Oxaloacetate <=> L-Aspartate. L-Aspartate + 2-Oxoglutarate <=> Oxaloacetate + L-Glutamate (R00355, EC 2.6.1.1). Catalysed by aspartate aminotransferase: aspC.
- Pyruvate <=> L-Alanine. L-Alanine + 2-Oxoglutarate <=> Pyruvate + L-Glutamate (R00258, EC 2.6.1.2). Catalysed by alanine-synthesizing transaminase: NMB1473.
- Anthraniloyl-CoA <=> 2-Methylquinolin-4-ol. Anthraniloyl-CoA + 2 Malonyl-CoA <=> 2-Methylquinolin-4-ol + 3 CO2 + 3 CoA (R12049, EC 2.3.1.-). Catalysed by acyl carrier protein: acp-1 (NMB0220), acp-2 (NMB1696), NMB1697.
- Indoleglycerol phosphate <=> Indole. Indoleglycerol phosphate <=> Indole + D-Glyceraldehyde 3-phosphate (R02340, EC 4.2.1.20). Catalysed by tryptophan synthase alpha chain: trpA; tryptophan synthase beta chain: trpB.
- Nitrite <=> Nitric oxide. Nitric oxide + H2O + Ferricytochrome c <=> Nitrite + Ferrocytochrome c + H+ (R00783, EC 1.7.2.1). Catalysed by nitrite reductase (NO-forming): pan1 (NMB1623).
- Nitrite <=> Nitric oxide. Nitric oxide + H2O + Oxidized azurin <=> Nitrite + Reduced azurin + H+ (R00785, EC 1.7.2.1). Catalysed by nitrite reductase (NO-forming): pan1.
- Nitric oxide <=> Nitrous oxide. 2 Nitric oxide + 2 Ferrocytochrome c + 2 H+ <=> Nitrous oxide + 2 Ferricytochrome c + H2O (R00294, EC 1.7.2.5). Catalysed by nitric oxide reductase subunit B: norB (NMB1622).
- 5,10-Methylenetetrahydrofolate <=> 5-Methyltetrahydrofolate. 5-Methyltetrahydrofolate + NAD+ <=> 5,10-Methylenetetrahydrofolate + NADH + H+ (R07168, EC 1.5.1.54). Catalysed by methylenetetrahydrofolate reductase (NADH): metF (NMB0943).
- Thiamin monophosphate <=> Thiamine. Thiamin monophosphate + H2O <=> Thiamine + Orthophosphate (R02135, EC 3.1.3.100). Catalysed by ribosome biogenesis GTPase / thiamine phosphate phosphatase: NMB0263.
- UDP-N-acetyl-alpha-D-glucosamine <=> UDP-2-acetamido-4-dehydro-2,6-dideoxyglucose. UDP-N-acetyl-alpha-D-glucosamine <=> UDP-2-acetamido-4-dehydro-2,6-dideoxyglucose + H2O (R10266, EC 4.2.1.135). Catalysed by UDP-N-acetylglucosamine 4,6-dehydratase: pglD (NMB1822).
- L-Threonine <=> 2-Oxobutanoate. L-Threonine <=> 2-Oxobutanoate + Ammonia (R00996, EC 4.3.1.19). Catalysed by threonine dehydratase: ilvA (NMB0878).
- 7,8-Dihydroneopterin 3'-triphosphate <=> 6-Pyruvoyltetrahydropterin. 7,8-Dihydroneopterin 3'-triphosphate <=> 6-Pyruvoyltetrahydropterin + Triphosphate (R04286, EC 4.2.3.12). Catalysed by 6-pyruvoyltetrahydropterin/6-carboxytetrahydropterin synthase: NMB0527.
- N-Acetyl-D-mannosamine 6-phosphate <=> N-Acetylneuraminate 9-phosphate. N-Acetylneuraminate 9-phosphate + Orthophosphate <=> N-Acetyl-D-mannosamine 6-phosphate + Phosphoenolpyruvate + H2O (R04435, EC 2.5.1.56). Catalysed by N-acetylneuraminate synthase: siaC.
- Ammonia <=> L-Glutamine. ATP + L-Glutamate + Ammonia <=> ADP + Orthophosphate + L-Glutamine (R00253, EC 6.3.1.2). Catalysed by glutamine synthetase: glnA (NMB0359).
- Reduced FMN <=> FMN. Reduced FMN + NAD+ <=> FMN + NADH + H+ (R05705, EC 1.5.1.36). Catalysed by flavin reductase (NADH): NMB1842.
- 1-Dephospho-KDO2-lipid A <=> 1-PEtN-KDO2-lipid A. Phosphatidylethanolamine + 1-Dephospho-KDO2-lipid A <=> Diacylglycerol + 1-PEtN-KDO2-lipid A (R12202, EC 2.7.8.43). Catalysed by lipid A ethanolaminephosphotransferase: NMB1638.
- L-Serine <=> Pyruvate. L-Serine <=> Pyruvate + Ammonia (R00220, EC 4.3.1.17, 4.3.1.19). Catalysed by L-serine dehydratase: sdaA (NMB0211); threonine dehydratase: ilvA.
- 8-Amino-7-(carboxyamino)nonanoate <=> Dethiobiotin. 8-Amino-7-(carboxyamino)nonanoate + ATP <=> Dethiobiotin + ADP + Orthophosphate (R12934, EC 6.3.3.3). Catalysed by dethiobiotin synthetase: bioD.
- CDP-4-dehydro-6-deoxy-D-glucose <=> CDP-4-dehydro-3,6-dideoxy-D-glucose. CDP-4-dehydro-3,6-dideoxy-D-glucose + NAD+ + H2O <=> CDP-4-dehydro-6-deoxy-D-glucose + NADH + H+ (R03391, EC 1.17.1.1). Catalysed by CDP-4-dehydro-6-deoxyglucose reductase, E3: NMB1359.
- CDP-4-dehydro-6-deoxy-D-glucose <=> CDP-4-dehydro-3,6-dideoxy-D-glucose. CDP-4-dehydro-3,6-dideoxy-D-glucose + NADP+ + H2O <=> CDP-4-dehydro-6-deoxy-D-glucose + NADPH + H+ (R03392, EC 1.17.1.1). Catalysed by CDP-4-dehydro-6-deoxyglucose reductase, E3: NMB1359.
- S-Adenosyl-L-methionine <=> S-Adenosyl-L-homocysteine. S-Adenosyl-L-methionine + DNA cytosine <=> S-Adenosyl-L-homocysteine + 5-Methylcytosine in DNA (R04858, EC 2.1.1.37). Catalysed by DNA (cytosine-5)-methyltransferase 1: NMB0725, NMB0826, NMB1033, NMB1290.
- 1D-myo-Inositol 3-phosphate <=> myo-Inositol. 1D-myo-Inositol 3-phosphate + H2O <=> myo-Inositol + Orthophosphate (R01187, EC 3.1.3.25). Catalysed by myo-inositol-1(or 4)-monophosphatase: suhB (NMB1347), NMB1924.
- gamma-L-Glutamylputrescine <=> gamma-Glutamyl-gamma-aminobutyraldehyde. gamma-L-Glutamylputrescine + H2O + Oxygen <=> gamma-Glutamyl-gamma-aminobutyraldehyde + Ammonia + Hydrogen peroxide (R07415, EC 1.4.3.-). Catalysed by gamma-glutamylputrescine oxidase: NMB0614.
- (S)-Malate <=> Pyruvate + CO2. (S)-Malate + NADP+ <=> Pyruvate + CO2 + NADPH + H+ (R00216, EC 1.1.1.40). Catalysed by malate dehydrogenase (oxaloacetate-decarboxylating)(NADP+): sfcA (NMB0671).
- 1-Acyl-sn-glycerol 3-phosphate <=> Phosphatidate. Phosphatidate + CoA <=> 1-Acyl-sn-glycerol 3-phosphate + Acyl-CoA (R02241, EC 2.3.1.51). Catalysed by 1-acyl-sn-glycerol-3-phosphate acyltransferase: plsC (NMB1294), NMB2034.
- (S)-1-Pyrroline-5-carboxylate <=> L-Proline. L-Proline + NAD+ <=> (S)-1-Pyrroline-5-carboxylate + NADH + H+ (R01248, EC 1.5.1.2). Catalysed by pyrroline-5-carboxylate reductase: proC.
- Succinate semialdehyde <=> Succinate. Succinate semialdehyde + NAD+ + H2O <=> Succinate + NADH + H+ (R00713, EC 1.2.1.16, 1.2.1.24). Catalysed by succinate-semialdehyde dehydrogenase / glutarate-semialdehyde dehydrogenase: gabD; succinate-semialdehyde dehydrogenase: NMB1353.
- Succinate semialdehyde <=> Succinate. Succinate semialdehyde + NADP+ + H2O <=> Succinate + NADPH + H+ (R00714, EC 1.2.1.16, 1.2.1.79). Catalysed by succinate-semialdehyde dehydrogenase / glutarate-semialdehyde dehydrogenase: gabD; succinate-semialdehyde dehydrogenase: NMB1353.
- Prephenate <=> L-Arogenate. Oxaloacetate + L-Arogenate <=> L-Aspartate + Prephenate (R01731, EC 2.6.1.57). Catalysed by aromatic-amino-acid transaminase: tyrB.
- L-Arogenate <=> L-Phenylalanine. L-Arogenate <=> L-Phenylalanine + H2O + CO2 (R00691, EC 4.2.1.51). Catalysed by chorismate mutase / prephenate dehydratase: pheA.
- D-Glucose 1-phosphate <=> D-Glucose 6-phosphate (R08639, EC 5.4.2.2). Catalysed by phosphomannomutase / phosphoglucomutase: pgm.
- Hexadecanoic acid <=> Palmitoyl-CoA. ATP + Hexadecanoic acid + CoA <=> AMP + Palmitoyl-CoA + Diphosphate (R01280, EC 6.2.1.3). Catalysed by long-chain-fatty-acid---CoA ligase: fadD-1 (NMB1276), fadD-2 (NMB1555).
- Ubiquinone + NADH + H+ => Ubiquinol + NAD+. Ubiquinone + NADH + H+ + 4 H+ <=> Ubiquinol + NAD+ + 4 H+ (R11945, EC 7.1.1.2). Catalysed by NADH-quinone oxidoreductase subunit A: nuoA (NMB0241); NADH-quinone oxidoreductase subunit B: nuoB (NMB0242); NADH-quinone oxidoreductase subunit C: nuoC (NMB0243); NADH-quinone oxidoreductase subunit D: nuoD (NMB0244); NADH-quinone oxidoreductase subunit E: nuoE (NMB0245); NADH-quinone oxidoreductase subunit F: nuoF (NMB0246); NADH-quinone oxidoreductase subunit G: nuoG (NMB0249); NADH-quinone oxidoreductase subunit H: nuoH (NMB0250); NADH-quinone oxidoreductase subunit I: nuoI (NMB0251); NADH-quinone oxidoreductase subunit J: nuoJ (NMB0253); NADH-quinone oxidoreductase subunit K: nuoK (NMB0254); NADH-quinone oxidoreductase subunit L: nuoL (NMB0257); NADH-quinone oxidoreductase subunit M: nuoM (NMB0258); NADH-quinone oxidoreductase subunit N: nuoN (NMB0259).
- D-Ribose 5-phosphate <=> 5-Phospho-alpha-D-ribose 1-diphosphate. ATP + D-Ribose 5-phosphate <=> AMP + 5-Phospho-alpha-D-ribose 1-diphosphate (R01049, EC 2.7.6.1). Catalysed by ribose-phosphate pyrophosphokinase: prsA (NMB0875).
- 2-Oxoadipate <=> Glutaryl-CoA. 2-Oxoadipate + CoA + NAD+ <=> Glutaryl-CoA + CO2 + NADH + H+ (R01933, EC 1.2.1.-). Catalysed by dihydrolipoyl dehydrogenase: NMB0947, lpdA1, lpdA2; 2-oxoglutarate dehydrogenase E2 component (dihydrolipoamide succinyltransferase): sucB.
- Malonyl-[acyl-carrier protein] + Hexadecanoyl-[acp] <=> 3-Oxostearoyl-[acp]. Hexadecanoyl-[acp] + Malonyl-[acyl-carrier protein] <=> 3-Oxostearoyl-[acp] + Acyl-carrier protein + CO2 (R07762, EC 2.3.1.179). Catalysed by 3-oxoacyl-[acyl-carrier-protein] synthase II: fabF-1, fabF-2.
- 3-Oxostearoyl-[acp] <=> (3R)-3-Hydroxyoctadecanoyl-[acyl-carrier protein]. 3-Oxostearoyl-[acp] + NADPH + H+ <=> (3R)-3-Hydroxyoctadecanoyl-[acyl-carrier protein] + NADP+ (R07763, EC 1.1.1.100). Catalysed by 3-oxoacyl-[acyl-carrier protein] reductase: fabG-1, fabG-2.
- (3R)-3-Hydroxyoctadecanoyl-[acyl-carrier protein] <=> (2E)-Octadecenoyl-[acp]. (3R)-3-Hydroxyoctadecanoyl-[acyl-carrier protein] <=> (2E)-Octadecenoyl-[acp] + H2O (R07764, EC 2.3.1.-, 4.2.1.-). Catalysed by 3-hydroxyacyl-[acyl-carrier-protein] dehydratase: fabZ.
- (2E)-Octadecenoyl-[acp] <=> Octadecanoyl-[acyl-carrier protein]. (2E)-Octadecenoyl-[acp] + NADH + H+ <=> Octadecanoyl-[acyl-carrier protein] + NAD+ (R07765, EC 1.3.1.9). Catalysed by enoyl-[acyl-carrier protein] reductase I: fabI.
- Retinol <=> Retinal. Retinol + NAD+ <=> Retinal + NADH + H+ (R02124, EC 1.1.1.1). Catalysed by S-(hydroxymethyl)glutathione dehydrogenase / alcohol dehydrogenase: NMB1304; alcohol dehydrogenase, propanol-preferring: adhP (NMB0546).
- CoA <=> Acyl-carrier protein. CoA + Apo-[acyl-carrier protein] <=> Adenosine 3',5'-bisphosphate + Acyl-carrier protein (R01625, EC 2.7.8.7). Catalysed by holo-[acyl-carrier protein] synthase: acpS (NMB0452).
- Propanoyl-CoA <=> Propanoyl phosphate. Propanoyl-CoA + Orthophosphate <=> Propanoyl phosphate + CoA (R00921, EC 2.3.1.8). Catalysed by phosphate acetyltransferase: NMB0631.
- Fumarate <=> L-Aspartate. L-Aspartate <=> Fumarate + Ammonia (R00490, EC 4.3.1.1). Catalysed by aspartate ammonia-lyase: aspA (NMB1029).
- L-Glutamate <=> L-Glutamine. L-Glutamine + H2O <=> L-Glutamate + Ammonia (R00256, EC 6.3.5.5). Catalysed by carbamoyl-phosphate synthase large subunit: carB; carbamoyl-phosphate synthase small subunit: carA.
- L-Glutamate <=> D-Glutamate (R00260, EC 5.1.1.3). Catalysed by glutamate racemase: murI (NMB0458).
- L-Glutamate <=> (S)-1-Pyrroline-5-carboxylate. (S)-1-Pyrroline-5-carboxylate + NAD+ + 2 H2O <=> L-Glutamate + NADH + H+ (R00707, EC 1.2.1.88). Catalysed by RHH-type transcriptional regulator, proline utilization regulon repressor / proline dehydrogenase / delta 1-pyrroline-5-carboxylate dehydrogenase: putA.
- 2-Oxoglutarate <=> L-Glutamate. L-Glutamate + NAD+ + H2O <=> 2-Oxoglutarate + Ammonia + NADH + H+ (R00243, EC 1.4.1.2). Catalysed by glutamate dehydrogenase: gluD (NMB1476).
- (4R)-4-Hydroxy-2-oxoglutarate <=> L-erythro-4-Hydroxyglutamate. L-erythro-4-Hydroxyglutamate + 2-Oxoglutarate <=> (4R)-4-Hydroxy-2-oxoglutarate + L-Glutamate (R05052, EC 2.6.1.1). Catalysed by aspartate aminotransferase: aspC.
- L-erythro-4-Hydroxyglutamate <=> L-1-Pyrroline-3-hydroxy-5-carboxylate. L-1-Pyrroline-3-hydroxy-5-carboxylate + NAD+ + 2 H2O <=> L-erythro-4-Hydroxyglutamate + NADH + H+ (R04444, EC 1.2.1.88). Catalysed by RHH-type transcriptional regulator, proline utilization regulon repressor / proline dehydrogenase / delta 1-pyrroline-5-carboxylate dehydrogenase: putA.
- L-erythro-4-Hydroxyglutamate <=> L-1-Pyrroline-3-hydroxy-5-carboxylate. L-1-Pyrroline-3-hydroxy-5-carboxylate + NADP+ + 2 H2O <=> L-erythro-4-Hydroxyglutamate + NADPH + H+ (R04445, EC 1.2.1.88). Catalysed by RHH-type transcriptional regulator, proline utilization regulon repressor / proline dehydrogenase / delta 1-pyrroline-5-carboxylate dehydrogenase: putA.
- L-erythro-4-Hydroxyglutamate <=> L-4-Hydroxyglutamate semialdehyde. L-erythro-4-Hydroxyglutamate + NADH + H+ <=> L-4-Hydroxyglutamate semialdehyde + NAD+ + H2O (R05051, EC 1.2.1.88). Catalysed by RHH-type transcriptional regulator, proline utilization regulon repressor / proline dehydrogenase / delta 1-pyrroline-5-carboxylate dehydrogenase: putA.
- Glycolaldehyde <=> Glycolate. Glycolaldehyde + NAD+ + H2O <=> Glycolate + NADH + H+ (R01333, EC 1.2.1.21). Catalysed by lactaldehyde dehydrogenase / glycolaldehyde dehydrogenase: aldA (NMB1968).
- Pyruvate <=> (S)-Lactate. (S)-Lactate + 2 Ferricytochrome c <=> Pyruvate + 2 Ferrocytochrome c + 2 H+ (R00196, EC 1.1.2.3). Catalysed by L-lactate dehydrogenase (cytochrome): lldD (NMB1377).
- Methylglyoxal <=> Pyruvate. Methylglyoxal + NAD+ + H2O <=> Pyruvate + NADH + H+ (R00203, EC 1.2.1.22). Catalysed by lactaldehyde dehydrogenase / glycolaldehyde dehydrogenase: aldA.
- Pyruvate <=> Acetyl-CoA. Pyruvate + CoA + NAD+ <=> Acetyl-CoA + CO2 + NADH + H+ (R00209, EC 1.2.1.104). Catalysed by pyruvate dehydrogenase E1 component: pdhA (NMB1341); dihydrolipoyl dehydrogenase: NMB0947, lpdA1, lpdA2; pyruvate dehydrogenase E2 component (dihydrolipoyllysine-residue acetyltransferase): aceF (NMB1342).
- Pyruvate <=> (R)-Lactate. (R)-Lactate + NAD+ <=> Pyruvate + NADH + H+ (R00704, EC 1.1.1.28). Catalysed by D-lactate dehydrogenase (quinone): dld (NMB0997); D-lactate dehydrogenase: ldhA (NMB1685).
- L-Cysteate <=> 3-Sulfopyruvate. L-Cysteate + 2-Oxoglutarate <=> 3-Sulfopyruvate + L-Glutamate (R02433, EC 2.6.1.1). Catalysed by aspartate aminotransferase: aspC.
- D-Alanine <=> D-Alanyl-D-alanine. ATP + 2 D-Alanine <=> ADP + Orthophosphate + D-Alanyl-D-alanine (R01150, EC 6.3.2.4). Catalysed by D-alanine-D-alanine ligase: ddlB (NMB0424).
- 3-Sulfinylpyruvate <=> 3-Sulfino-L-alanine. 3-Sulfino-L-alanine + 2-Oxoglutarate <=> 3-Sulfinylpyruvate + L-Glutamate (R02619, EC 2.6.1.1). Catalysed by aspartate aminotransferase: aspC.
- L-Cysteine + [Enzyme]-cysteine <=> [Enzyme]-S-sulfanylcysteine. [Enzyme]-cysteine + L-Cysteine <=> [Enzyme]-S-sulfanylcysteine + L-Alanine (R07460, EC 2.8.1.7). Catalysed by cysteine desulfurase: nifS (NMB1379).
- Pyruvate <=> (R)-Lactate. (R)-Lactate + Quinone <=> Pyruvate + Hydroquinone (R11591, EC 1.1.5.12). Catalysed by D-lactate dehydrogenase (quinone): dld.
- Mercaptopyruvate <=> L-Cysteine. L-Cysteine + 2-Oxoglutarate <=> Mercaptopyruvate + Glutamate (R00896, EC 2.6.1.1). Catalysed by aspartate aminotransferase: aspC.
- Phosphoenolpyruvate <=> Pyruvate. Nucleoside triphosphate + Pyruvate <=> NDP + Phosphoenolpyruvate (R02320, EC 2.7.1.40). Catalysed by pyruvate kinase: pykA.
- Oxaloacetate <=> L-Aspartate. L-Aspartate + H2O + Oxygen <=> Oxaloacetate + Ammonia + Hydrogen peroxide (R00357, EC 1.4.3.16). Catalysed by L-aspartate oxidase: nadB.
- Glyoxylate <=> Glycolate. Glycolate + NAD+ <=> Glyoxylate + NADH + H+ (R00717, EC 1.1.1.29). Catalysed by glycerate dehydrogenase: hprA.
- 2-Oxoglutarate <=> Succinyl-CoA. 2-Oxoglutarate + CoA + NAD+ <=> Succinyl-CoA + CO2 + NADH + H+ (R08549, EC 1.2.1.105). Catalysed by 2-oxoglutarate dehydrogenase E1 component: sucA; dihydrolipoyl dehydrogenase: NMB0947, lpdA1, lpdA2; 2-oxoglutarate dehydrogenase E2 component (dihydrolipoamide succinyltransferase): sucB.
- (S)-3-Hydroxyisobutyrate <=> (S)-Methylmalonate semialdehyde. (S)-3-Hydroxyisobutyrate + NAD+ <=> (S)-Methylmalonate semialdehyde + NADH + H+ (R05066, EC 1.1.1.31). Catalysed by 3-hydroxyisobutyrate dehydrogenase: NMB1584.
- (9Z,12Z,15Z)-Octadecatrienoic acid <=> Phosphatidylcholine. Phosphatidylcholine + H2O <=> 1-Acyl-sn-glycero-3-phosphocholine + (9Z,12Z,15Z)-Octadecatrienoic acid (R07859, EC 3.1.1.4). Catalysed by phospholipase A1/A2: NMB0464.
- (9Z,12Z,15Z)-Octadecatrienoic acid <=> Phosphatidylcholine. Phosphatidylcholine + H2O <=> 2-Acyl-sn-glycero-3-phosphocholine + (9Z,12Z,15Z)-Octadecatrienoic acid (R07860, EC 3.1.1.32). Catalysed by phospholipase A1/A2: NMB0464.
- D-Phenylalanine <=> Phenylpyruvate. D-Phenylalanine + H2O + Quinone <=> Phenylpyruvate + Ammonia + Hydroquinone (R01374, EC 1.4.5.1). Catalysed by D-amino-acid dehydrogenase: dadA (NMB0176).
- 4-Hydroxyphenylacetate <=> 3,4-Dihydroxyphenylacetate. 4-Hydroxyphenylacetate + Oxygen + NADH + H+ <=> 3,4-Dihydroxyphenylacetate + NAD+ + H2O (R02698, EC 1.14.14.9). Catalysed by flavin reductase (NADH): NMB1842.
- Itaconate <=> Itaconyl-CoA. ATP + Itaconate + CoA <=> ADP + Orthophosphate + Itaconyl-CoA (R02404, EC 6.2.1.5). Catalysed by succinyl-CoA synthetase alpha subunit: sucD; succinyl-CoA synthetase beta subunit: sucC.
- GTP <=> Guanosine 3'-diphosphate 5'-triphosphate. ATP + GTP <=> AMP + Guanosine 3'-diphosphate 5'-triphosphate (R00429, EC 2.7.6.5). Catalysed by GTP pyrophosphokinase: relA (NMB1735); GTP diphosphokinase / guanosine-3',5'-bis(diphosphate) 3'-diphosphatase: spoT (NMB1659).
- Guanosine 3'-diphosphate 5'-triphosphate <=> Guanosine 3',5'-bis(diphosphate). Guanosine 3'-diphosphate 5'-triphosphate + H2O <=> Guanosine 3',5'-bis(diphosphate) + Orthophosphate (R03409, EC 3.6.1.11, 3.6.1.40). Catalysed by exopolyphosphatase / guanosine-5'-triphosphate,3'-diphosphate pyrophosphatase: ppx (NMB1467).
- Guanosine 3',5'-bis(diphosphate) <=> GDP. Guanosine 3',5'-bis(diphosphate) + H2O <=> GDP + Diphosphate (R00336, EC 3.1.7.2). Catalysed by GTP diphosphokinase / guanosine-3',5'-bis(diphosphate) 3'-diphosphatase: spoT.
- GDP <=> GTP. GTP + Pyruvate <=> GDP + Phosphoenolpyruvate (R00430, EC 2.7.1.40). Catalysed by pyruvate kinase: pykA.
- Guanine <=> GMP. GMP + Diphosphate <=> Guanine + 5-Phospho-alpha-D-ribose 1-diphosphate (R01229, EC 2.4.2.8). Catalysed by hypoxanthine phosphoribosyltransferase: NMB2047.
- Xanthine <=> Xanthosine 5'-phosphate. Xanthosine 5'-phosphate + Diphosphate <=> Xanthine + 5-Phospho-alpha-D-ribose 1-diphosphate (R02142, EC 2.4.2.8). Catalysed by hypoxanthine phosphoribosyltransferase: NMB2047.
- Xanthosine 5'-phosphate <=> Xanthosine. Xanthosine 5'-phosphate + H2O <=> Xanthosine + Orthophosphate (R02719, EC 3.1.3.5). Catalysed by 5'-nucleotidase: NMB2015; 5'/3'-nucleotidase: surE.
- dGTP <=> dGMP. dGTP + H2O <=> dGMP + Diphosphate (R01855, EC 3.6.1.-). Catalysed by XTP/dITP diphosphohydrolase: NMB0639.
- Deoxyguanosine <=> dGMP. dGMP + H2O <=> Deoxyguanosine + Orthophosphate (R01968, EC 3.1.3.5). Catalysed by 5'-nucleotidase: NMB2015; 5'/3'-nucleotidase: surE.
- Dihydrofolate <=> Folate. Dihydrofolate + NAD+ <=> Folate + NADH + H+ (R02235, EC 1.5.1.3). Catalysed by dihydrofolate reductase: folA.
- Folate <=> Tetrahydrofolate. Tetrahydrofolate + 2 NAD+ <=> Folate + 2 NADH + 2 H+ (R00937, EC 1.5.1.3). Catalysed by dihydrofolate reductase: folA.
- Folinic acid <=> 5,10-Methenyltetrahydrofolate. ATP + Folinic acid + H+ <=> ADP + Orthophosphate + 5,10-Methenyltetrahydrofolate (R02301, EC 6.3.3.2). Catalysed by 5-formyltetrahydrofolate cyclo-ligase: NMB2099.
- Tetrahydrofolate <=> 10-Formyltetrahydrofolate. L-Methionyl-tRNA + 10-Formyltetrahydrofolate <=> Tetrahydrofolate + N-Formylmethionyl-tRNA (R03940, EC 2.1.2.9). Catalysed by methionyl-tRNA formyltransferase: fmt (NMB0111).
- Tetrahydrofolate <=> 5,10-Methenyltetrahydrofolate. 5'-Phosphoribosylglycinamide + 5,10-Methenyltetrahydrofolate + H2O <=> 5'-Phosphoribosyl-N-formylglycinamide + Tetrahydrofolate (R04326, EC 2.1.2.2). Catalysed by phosphoribosylglycinamide formyltransferase 1: purN.
- Folate <=> Tetrahydrofolate. Tetrahydrofolate + 2 NADP+ <=> Folate + 2 NADPH + 2 H+ (R00940, EC 1.5.1.3). Catalysed by dihydrofolate reductase: folA.
- Dihydrofolate <=> Folate. Dihydrofolate + NADP+ <=> Folate + NADPH + H+ (R02236, EC 1.5.1.3). Catalysed by dihydrofolate reductase: folA.
- Thiosulfate <=> Sulfite. Thiosulfate + Cyanide ion <=> Sulfite + Thiocyanate (R01931, EC 2.8.1.1). Catalysed by thiosulfate sulfurtransferase: NMB0784.
- Adenosine <=> Adenine. Adenosine + Orthophosphate <=> Adenine + alpha-D-Ribose 1-phosphate (R01561, EC 2.4.2.1). Catalysed by purine-nucleoside/S-methyl-5'-thioadenosine phosphorylase / adenosine deaminase: NMB0706.
- AMP <=> Adenine. AMP + Diphosphate <=> Adenine + 5-Phospho-alpha-D-ribose 1-diphosphate (R00190, EC 2.4.2.7). Catalysed by adenine phosphoribosyltransferase: apt (NMB1662).
- dATP <=> dADP. dATP + Pyruvate <=> dADP + Phosphoenolpyruvate (R01138, EC 2.7.1.40). Catalysed by pyruvate kinase: pykA.
- dADP <=> dAMP. ATP + dAMP <=> ADP + dADP (R01547, EC 2.7.4.3). Catalysed by adenylate kinase: adk.
